Xylene degradation in Wolbachia pipientis wMel
Subsystem of Path2Models BMID000000141406, a genome-scale metabolic model of Wolbachia pipientis wMel. It holds 3 reactions.
The model assigns no subsystems; reactions are grouped by the KEGG pathway of their KEGG reaction, so a group may be only a fragment of its pathway. Arrows are two-way because the pipeline did not curate directions.

reaction | equation | compartment | EC | gene rule | PMID
acetaldehyde:NAD+ oxidoreductase (CoA-acetylating) | H(+) + NADH(2-) + acetyl-CoA(4-) ⇌ CoA + acetaldehyde + NAD(+) | intracellular | 1.2.1.10 | - | -
4-hydroxy-2-oxopentanoate pyruvate-lyase (acetaldehyde-forming) | pyruvate + acetaldehyde ⇌ 4-hydroxy-2-oxopentanoate | intracellular | 4.1.3.39 | - | -
R02601 | H2O + 2-Hydroxy-2,4-pentadienoate ⇌ 4-hydroxy-2-oxopentanoate | intracellular | 4.2.1.-, 4.2.1.80 | - | -